# Phenylalanine metabolism - Vibrio sp. J383
KEGG pathway viz00360
Organism: Vibrio sp. J383 (Prokaryotes > Bacteria > other Gammaproteobacteria > Vibrio)
The steps and any description are KEGG's general ones. This genome's genes are matched to them by orthology.
Only part of this genome's gene assignments is listed here.
Class: Metabolism > Amino acid metabolism

## Reactions
* Phenylpyruvate <=> L-Phenylalanine. L-Phenylalanine + 2-Oxoglutarate <=> Phenylpyruvate + L-Glutamate (R00694, EC 2.6.1.9). Catalysed by histidinol-phosphate aminotransferase: hisC (M4S28_06670), hisC (M4S28_11670).
* L-Phenylalanine => L-Tyrosine. Tetrahydrobiopterin + L-Phenylalanine + Oxygen <=> Dihydrobiopterin + L-Tyrosine + H2O (R01795, EC 1.14.16.1). Catalysed by phenylalanine-4-hydroxylase: phhA (M4S28_18625).
